bin_026 (David-Lee86/min-com-choc): galactitol degradation
Organism: an organism or community that the file does not name
5 reactions and 8 genes.

reaction | equation | compartment | EC | gene rule | PMID
RXN-16992 | D-tagatofuranose 6-phosphate <-> keto-D-tagatose 6-phosphate | cytosol | - | - | -
TRANS-RXN-161 | an [HPr protein]-Nπ-phospho-L-histidine [cytosol] + galactitol [extracellular] -> galactitol 1-phosphate [cytosol] + an [HPr]-L-histidine [cytosol] | several | - | (bin_026_contig136_7860_8003_+) or (bin_026_contig136_7236_7688_+) | -
galactitol-1-phosphate:NAD+ oxidoreductase | galactitol 1-phosphate + NAD+ -> keto-D-tagatose 6-phosphate + NADH + H+ | cytosol | - | bin_026_contig136_9499_10263_+ | -
tagatose-6-phosphate kinase | D-tagatofuranose 6-phosphate + ATP -> H+ + D-tagatofuranose 1,6-bisphosphate + ADP | cytosol | - | (bin_026_contig467_1924_2397_-) or (bin_026_contig467_2375_2911_-) | -
D-Tagatose 1,6-bisphosphate triosephosphate lyase | D-tagatofuranose 1,6-bisphosphate -> glycerone phosphate + D-glyceraldehyde 3-phosphate | cytosol | - | (bin_026_contig136_5086_5403_+) or (bin_026_contig136_5449_5661_+) or (bin_026_contig136_5534_5941_+) | -